Propanoate metabolism in Escherichia coli KTE12
Subsystem of AGORA2 Escherichia coli KTE12, a genome-scale metabolic model of Escherichia coli KTE12, version 2.01. It holds 17 reactions and 33 genes.

reaction | equation | compartment | EC | gene rule | PMID
2HBO: 2-Hydroxybutyrate:NAD+ Oxidoreductase | 2-Hydroxybutyrate + NAD+ <-> 2-Oxobutanoate + H+ + NADH | cytosol | 1.1.1.27 | WCQ_RS02105 | -
OBTFL: 2-Oxobutanoate formate lyase | 2-Oxobutanoate + CoA -> Formate + Propanoyl-CoA | cytosol | 2.3.1.54 | (WCQ_RS04385 or WCQ_RS00095 or WCQ_RS15900) or WCQ_RS04385 | -
MCITS: 2-Methylcitrate Synthase | H2O + Oxaloacetate + Propanoyl-CoA -> 2-methylcitrate(3-) + CoA + H+ | cytosol | 2.3.3.5 | (WP_001285909.1 or WCQ_RS18395) or WCQ_RS22010 | -
MCITD: 2-methylcitrate dehydratase | 2-methylcitrate(3-) -> (Z)-but-2-ene-1,2,3-tricarboxylate + H2O | cytosol | 4.2.1.79 | WP_001275861.1 or WCQ_RS18390 | -
MICITD: 2-methylisocitrate dehydratase | (Z)-but-2-ene-1,2,3-tricarboxylate + H2O -> (2S,3R)-3-hydroxybutane-1,2,3-tricarboxylate | cytosol | 4.2.1.99 | - | -
MCITL2: methylisocitrate lyase | (2S,3R)-3-hydroxybutane-1,2,3-tricarboxylate <-> Pyruvate + Succinate | cytosol | 4.1.3.30 | WP_000052205.1 or WCQ_RS18400 | -
MALCOAPYRCT: Malonyl CoA pyruvate carboxytransferase | Malonyl-CoA + Pyruvate <-> Acetyl-CoA + Oxaloacetate | cytosol | - | WCQ_RS20830 | -
PYRCT: S 2 Methyl 3 oxopropanoyl CoA pyruvate carboxyltransferase | (S)-methylmalonyl-CoA(5-) + Pyruvate <-> Oxaloacetate + Propanoyl-CoA | cytosol | - | WCQ_RS20830 | -
PPCOACAT: Propanoyl-CoA:acetyl-CoA C-acyltransferase | choloyl-CoA(4-) + Propanoyl-CoA <-> 3alpha,7alpha,12alpha-trihydroxy-24-oxo-5beta-cholestan-26-oyl-CoA(4-) + CoA | cytosol | - | WP_001315293.1 or WCQ_RS18350 | -
PTA2: Phosphate acetyltransferase | phosphate + Propanoyl-CoA -> CoA + Propanoyl phosphate | cytosol | 2.3.1.8 | WP_000582978.1 or WCQ_RS08620 or WP_000086722.1 | -
PPAKr: Propionate kinase | ADP + Propanoyl phosphate <-> ATP + Propionate | cytosol | 2.7.2.1 | (WCQ_RS08625 or WCQ_RS04380 or WP_000095707.1) or (WCQ_RS04380 or WP_001297162.1) or (WCQ_RS04380 or WP_001297162.1) | -
ACCOAL: Acetate Coenzyme A Ligase (ADP-Forming) | ATP + CoA + Propionate -> ADP + phosphate + Propanoyl-CoA | cytosol | 6.2.1.13 | (WP_000010276.1 or WCQ_RS18385) and (WCQ_RS21710 or WP_000078239.1) | -
ACS2: Acetyl Coenzyme A Synthase (Propionate) | ATP + CoA + Propionate -> AMP + Propanoyl-CoA + Diphosphate | cytosol | 6.2.1.17 | WCQ_RS18385 or WP_000010276.1 | -
3HPPD: 3-Hydroxypropionate Dehydrogenase | 3-hydroxypropionate + NAD+ <-> H+ + 3-oxopropanoate + NADH | cytosol | 1.1.1.59 | WCQ_RS12135 | -
MMSAD5: 3-Oxopropanoate:NADP+ oxidoreductase (decarboxylating, CoA-acetylating) | CoA + 3-oxopropanoate + NADP+ <-> H+ + Malonyl-CoA + NADPH | cytosol | - | WCQ_RS02980 or WP_001289165.1 or WP_000799956.1 | -
AACOAT: Acetoacetyl Coenzyme A:Acetate Coa-Transferase | Acetoacetate + ATP + CoA -> Acetoacetyl-CoA + AMP + Diphosphate | cytosol | 6.2.1.16 | (WP_032155551.1 or WCQ_RS11005) and unknown gene | -
MMM2r: Methylmalonyl-CoA mutase | Succinyl-CoA <-> (R)-methylmalonyl-CoA(5-) | cytosol | 5.4.99.2 | WP_000064239.1 or WCQ_RS05465 | -

Genes: WCQ_RS02105, WCQ_RS12135, WP_032155551.1, WCQ_RS11005, WP_000010276.1, WCQ_RS18385, WCQ_RS21710, WP_000078239.1, WCQ_RS20830, WP_001275861.1, WCQ_RS18390, WP_000052205.1, WCQ_RS18400, WP_001285909.1, WCQ_RS18395, WCQ_RS22010, WP_000064239.1, WCQ_RS05465, WCQ_RS02980, WP_001289165.1, WP_000799956.1, WCQ_RS04385, WCQ_RS00095, WCQ_RS15900, WCQ_RS08625, WCQ_RS04380, WP_000095707.1, WP_001297162.1, WP_001315293.1, WCQ_RS18350, WP_000582978.1, WCQ_RS08620, WP_000086722.1